AGORA2 Escherichia coli DEC1C: Terpenoid backbone biosynthesis
Organism: Escherichia coli DEC1C
20 reactions and 17 genes.

reaction | equation | compartment | EC | gene rule | PMID
DXPS: 1-deoxy-D-xylulose 5-phosphate synthase | Glyceraldehyde 3-phosphate + H+ + Pyruvate => CO2 + 1-deoxy-D-xylulose 5-phosphate | cytosol | 4.1.3.37 | 868135.3.542.peg | -
DXPRIr: 1-deoxy-D-xylulose reductoisomerase, reversible | 1-deoxy-D-xylulose 5-phosphate + H+ + NADPH <=> 2-C-methyl-D-erythritol 4-phosphate + NADP+ | cytosol | 1.1.1.267 | BC57_RS22640 or WP_000811915.1 | -
MEPCT: 2-C-methyl-D-erythritol 4-phosphate cytidylyltransferase | 2-C-methyl-D-erythritol 4-phosphate + CTP + H+ => 4-(cytidine 5-diphospho)-2-C-methyl-D-erythritol + Diphosphate | cytosol | 2.7.7.60 | WP_000246147.1 or BC57_RS07625 | -
CDPMEK: 4-(cytidine 5-diphospho)-2-C-methyl-D-erythritol kinase | 4-(cytidine 5-diphospho)-2-C-methyl-D-erythritol + ATP => 2-phospho-4-(cytidine 5-diphospho)-2-C-methyl-D-erythritol + ADP + H+ | cytosol | 2.7.1.148 | BC57_RS17545 | -
MECDPS: 2-C-methyl-D-erythritol 2,4-cyclodiphosphate synthase | 2-phospho-4-(cytidine 5-diphospho)-2-C-methyl-D-erythritol => 2-C-methyl-D-erythritol 2,4-cyclodiphosphate + CMP | cytosol | 4.6.1.12 | WP_001219237.1 or BC57_RS07630 | -
MECDPDH2: 2C-methyl-D-erythritol 2,4 cyclodiphosphate dehydratase | 2-C-methyl-D-erythritol 2,4-cyclodiphosphate + NADH => 1-hydroxy-2-methyl-2-(E)-butenyl 4-diphosphate + H2O + NAD+ | cytosol | 1.17.7.1 | BC57_RS10095 | -
DMPPS: 1-hydroxy-2-methyl-2-(E)-butenyl 4-diphosphate reductase (dmpp) | 1-hydroxy-2-methyl-2-(E)-butenyl 4-diphosphate + H+ + NADH => Dimethylallyl diphosphate + H2O + NAD+ | cytosol | 1.17.1.2 | BC57_RS23370 or WP_001166403.1 | -
DMADPMAT: Dimethylallyl-diphosphate:aspulvinone-E dimethylallyltransferase | Aspulvinone E + 2 Dimethylallyl diphosphate <=> Aspulvinone H + 2 Diphosphate | cytosol | - | BC57_RS01850 | -
DMPPS2r: 4-hydroxy-3-methylbut-2-enyl diphosphate reductase (NADP), reversible | 1-hydroxy-2-methyl-2-(E)-butenyl 4-diphosphate + H+ + NADPH <=> Dimethylallyl diphosphate + H2O + NADP+ | cytosol | 1.17.1.2 | BC57_RS23370 or WP_001166403.1 | -
LCNGDMAT: dimethylallyl-diphosphate:leachianone-G 2-dimethylallyltransferase | Dimethylallyl diphosphate + Leachianone G <=> Diphosphate + Sophoraflavanone G | cytosol | - | BC57_RS00930 | -
NGNDMAT: dimethylallyl-diphosphate:naringenin 8-dimethylallyltransferase | Dimethylallyl diphosphate + Naringenin <=> Flavaprenin + Diphosphate | cytosol | - | BC57_RS02510 or WP_001305044.1 | -
IPDPS: 1-hydroxy-2-methyl-2-(E)-butenyl 4-diphosphate reductase (ipdp) | 1-hydroxy-2-methyl-2-(E)-butenyl 4-diphosphate + H+ + NADH => H2O + Isopentenyl diphosphate + NAD+ | cytosol | 1.17.1.2 | WP_001166403.1 or BC57_RS23370 | -
GGTT: geranylgeranyltranstransferase | 2-trans,6-trans,10-trans-geranylgeranyl diphosphate(3-) + Isopentenyl diphosphate => all-trans-Pentaprenyl diphosphate + Diphosphate | cytosol | 2.5.1.81 | BC57_RS06430 | -
PPTT: trans-pentaprenyltranstransferase | Isopentenyl diphosphate + all-trans-Pentaprenyl diphosphate => all-trans-Hexaprenyl diphosphate + Diphosphate | cytosol | 2.5.1.90 | BC57_RS06430 | -
HEXTT: trans-hexaprenyltranstransferase | all-trans-Hexaprenyl diphosphate + Isopentenyl diphosphate => all-trans-Heptaprenyl diphosphate + Diphosphate | cytosol | 2.5.1.30 | BC57_RS06430 | -
HETT: all-trans-Heptaprenyltransferase | all-trans-Heptaprenyl diphosphate + Isopentenyl diphosphate => all-trans-Octaprenyl diphosphate + Diphosphate | cytosol | 2.5.1.90 | BC57_RS06430 | -
PREN: prenyl transferase | Farnesyl diphosphate + 4 Isopentenyl diphosphate => all-trans-Heptaprenyl diphosphate + 4 Diphosphate | cytosol | 2.5.1.30 | - | -
IPDPS2: isopentenyl-diphosphateNAD(P)+ oxidoreductase | 1-hydroxy-2-methyl-2-(E)-butenyl 4-diphosphate + H+ + NADPH => H2O + Isopentenyl diphosphate + NADP+ | cytosol | 1.17.1.2 | BC57_RS23370 or WP_001166403.1 | -
PCYSOR: S-prenyl-L-cysteine:oxygen oxidoreductase | H2O + O2 + Prenyl-L-cysteine => L-cysteine + Hydrogen peroxide + Prenal | cytosol | - | WP_001295196.1 | -
SDPNPT: solanesyl-diphosphate:4-hydroxybenzoate nonaprenyltransferase | 4-hydroxybenzoate + all-trans-Nonaprenyl diphosphate; solanesyl diphosphate <=> Nonaprenyl-4-hydroxybenzoate + Diphosphate | cytosol | - | BC57_RS01850 | -